One subsystem of AGORA2 Corynebacterium pseudodiphtheriticum DSM 44287, a genome-scale metabolic model of Corynebacterium pseudodiphtheriticum DSM 44287, version 2.01: 12 reactions and 13 genes.

reaction | equation | compartment | EC | gene rule | PMID
adenylsuccinate lyase | N6-(1,2-Dicarboxyethyl)-AMP ⇌ AMP + Fumarate | cytosol | 4.3.2.2 | O146_RS0107420 | -
adenylosuccinate lyase | (S)-2-[5-Amino-1-(5-phospho-D-ribosyl)imidazole-4-carboxamido]succinate ⇌ 5-Amino-1-(5-Phospho-D-ribosyl)imidazole-4-carboxamide + Fumarate | cytosol | 4.3.2.2 | O146_RS0107420 | -
Phosphoribosylaminoimidazolecarboxamide Formyltransferase | 10-Formyltetrahydrofolate + 5-Amino-1-(5-Phospho-D-ribosyl)imidazole-4-carboxamide ⇌ 5-Formamido-1-(5-phospho-D-ribosyl)imidazole-4-carboxamide + 5,6,7,8-Tetrahydrofolate | cytosol | 2.1.2.3 | O146_RS0103245 and O146_RS0103245 | -
IMP Cyclohydrolase | H2O + IMP ⇌ 5-Formamido-1-(5-phospho-D-ribosyl)imidazole-4-carboxamide | cytosol | 2.1.2.3, 3.5.4.10 | O146_RS0103245 and O146_RS0103245 | -
Glutamine Phosphoribosyldiphosphate Amidotransferase | L-glutamine + H2O + 5-Phospho-alpha-D-ribose 1-diphosphate → L-glutamate + Diphosphate + 5-Phospho-beta-D-ribosylamine | cytosol | 2.4.2.14 | O146_RS0107375 | -
phosphoribosylglycinamide synthetase | ATP + Glycine + 5-Phospho-beta-D-ribosylamine → ADP + N1-(5-Phospho-D-ribosyl)glycinamide + H+ + phosphate | cytosol | 6.3.4.13 | O146_RS0107425 | -
phosphoribosylglycinamide formyltransferase, irreversible | 10-Formyltetrahydrofolate + N1-(5-Phospho-D-ribosyl)glycinamide → N2-Formyl-N1-(5-phospho-D-ribosyl)glycinamide + H+ + 5,6,7,8-Tetrahydrofolate | cytosol | 2.1.2.2 | O146_RS0103240 | -
Phosphoribosylformylglycinamidine Synthase | ATP + N2-Formyl-N1-(5-phospho-D-ribosyl)glycinamide + L-glutamine + H2O → ADP + 2-(Formamido)-N1-(5-phospho-D-ribosyl)acetamidine + L-glutamate + H+ + phosphate | cytosol | 6.3.5.3 | O146_RS11475 and O146_RS0107395 and O146_RS0107390 | -
phosphoribosylaminoimidazole synthase | ATP + 2-(Formamido)-N1-(5-phospho-D-ribosyl)acetamidine → ADP + 5-amino-1-(5-phospho-D-ribosyl)imidazole + 2 H+ + phosphate | cytosol | 6.3.3.1 | O146_RS0107370 | -
Phosphoribosylaminoimidazole carboxylase | 5-amino-1-(5-phospho-D-ribosyl)imidazole + ATP + Bicarbonate → 5-amino-1-(5-phospho-D-ribosyl)imidazole-4-carboxylate + ADP + H+ + phosphate | cytosol | 4.1.1.21 | O146_RS0102665 and O146_RS0102670 | -
phosphoribosylaminoimidazolesuccinocarboxamide synthase | 5-amino-1-(5-phospho-D-ribosyl)imidazole-4-carboxylate + L-aspartate + ATP → (S)-2-[5-Amino-1-(5-phospho-D-ribosyl)imidazole-4-carboxamido]succinate + ADP + H+ + phosphate | cytosol | 6.3.2.6 | O146_RS0107415 | -
GAR transformylase-T | ATP + Formate + N1-(5-Phospho-D-ribosyl)glycinamide → ADP + N2-Formyl-N1-(5-phospho-D-ribosyl)glycinamide + H+ + phosphate | cytosol | 2.1.2.- | O146_RS11730 | -

Genes: O146_RS0107420, O146_RS0103245, O146_RS0102665, O146_RS0102670, O146_RS0103240, O146_RS11730, O146_RS0107375, O146_RS0107425, O146_RS0107370, O146_RS0107415, O146_RS11475, O146_RS0107395, O146_RS0107390

Subsystem: Purine synthesis